SRR9205718.asm1 (Gibbons-Lab/2021_microbiome_course_data): Sulfur metabolism
Organism: an organism or community that the file does not name
3 reactions and 3 genes.
The model file names no subsystems; reactions are grouped by the subsystem or pathway that their identifiers have in BiGG, VMH, KEGG or MetaCyc, so a group may be only a fragment of its pathway.

reaction | equation | compartment | EC | gene rule | PMID
Adenosine 5'-phosphosulfate reductase; | Adenosine 5'-phosphosulfate + Reduced thioredoxin → AMP + 2 H+ + Sulfite + Oxidized thioredoxin | cytosol | 1.8.4.10 | k141_158_120 or k141_57_47 | -
Metanesulfonate reductase  NADPH2 | Methanethiol + 3 H2O + 3 NADP+ ⇌ 4 H+ + Methanesulfonate + 3 NADPH | cytosol | 1.8.2.2 | - | -
Sulfite reductase (menaquinol) periplasmic | 2 H+ [periplasm] + 3 Menaquinol 8 [cytosol] + Sulfite [periplasm] → 3 H2O [periplasm] + Hydrogen sulfide [periplasm] + 3 Menaquinone 8 [cytosol] | several | - | k141_41_65 | -

Genes: k141_158_120, k141_57_47, k141_41_65